AGORA2 Escherichia coli p0305293 7: Methionine and cysteine metabolism
Organism: Escherichia coli p0305293 7
20 reactions and 21 genes.

1. Methyltransferase, EC 2.1.1.-
   5 Methyltetrahydropteroyltri L glutamate + S-Adenosyl-L-homocysteine + H+ <-> S-Adenosyl-L-methionine + Tetrahydropteroyltri L glutamate  (cytosol)
   Genes: ECP03052937_RS22695

2. S-adenosylhomocysteine nucleosidase reversible, EC 3.2.2.9
   S-Adenosyl-L-homocysteine + H2O <-> Adenine + S-Ribosyl-L-homocysteine  (cytosol)
   Genes: ECP03052937_RS02485 and ECP03052937_RS02485

3. S-ribosylhomocysteine cleavage enzyme, EC 4.4.1.21
   S-Ribosyl-L-homocysteine -> 4,5-dihydroxy-2,3-pentanedione + L-homocysteine  (cytosol)
   Genes: ECP03052937_RS16120

4. Cystathionine Beta-Synthase, EC 4.2.1.22
   L-homocysteine + L-serine -> L-cystathionine + H2O  (cytosol)
   Genes: 1116095.3.2916_5.peg or 1116095.3.2922_5.peg

5. cystathionine b-lyase, EC 4.4.1.8
   L-cystathionine + H2O -> L-homocysteine + Ammonium + Pyruvate  (cytosol)
   Genes: 1116095.3.3659_18.peg

6. Methionine Synthase, EC 2.1.1.13
   5-Methyltetrahydrofolate + L-homocysteine -> H+ + L-methionine + 5,6,7,8-Tetrahydrofolate  (cytosol)
   Genes: 1116095.3.4671.peg

7. Methionine Adenosyltransferase, EC 2.5.1.6
   ATP + H2O + L-methionine -> S-Adenosyl-L-methionine + phosphate + Diphosphate  (cytosol)
   Genes: ECP03052937_RS17690

8. L-methionine-S-oxide reductase, reversible, EC 1.8.4.13, 1.8.4.14
   L-Methionine Sulfoxide + Reduced thioredoxin <-> H2O + L-methionine + Oxidized thioredoxin  (cytosol)
   Genes: ECP03052937_RS25095

9. cysteine synthase (Thiosulfate), EC 2.5.1.47
   O-Acetyl-L-serine + Reduced thioredoxin + thiosulfate(2-) <-> Acetate + L-cysteine + H+ + Sulfite + Oxidized thioredoxin  (cytosol)
   Genes: ECP03052937_RS14815

10. Cysteine Desulfhydrase, EC 4.4.1.1
   L-cysteine + H2O -> Hydrogen sulfide + Ammonium + Pyruvate  (cytosol)
   Genes: ECP03052937_RS18560

11. cysteine synthase, EC 2.5.1.47
   O-Acetyl-L-serine + Hydrogen sulfide -> Acetate + L-cysteine + H+  (cytosol)
   Genes: 1116095.3.2916_5.peg or 1116095.3.2922_5.peg

12. O-Acetyl-L-homoserine succinate-lyase (adding cysteine), EC 2.5.1.48
   O-Acetyl-L-homoserine + L-cysteine -> Acetate + L-cystathionine + H+  (cytosol)
   Genes: 1116095.3.4597.peg

13. O-succinylhomoserine lyase reversible, EC 4.2.99.9
   L-cysteine + O-Succinyl-L-homoserine <-> L-cystathionine + H+ + Succinate  (cytosol)
   Genes: ECP03052937_RS23365

14. O-succinylhomoserine lyase (elimination), reversible, EC 4.2.99.9
   H2O + O-Succinyl-L-homoserine <-> 2-Oxobutanoate + H+ + Ammonium + Succinate  (cytosol)
   Genes: ECP03052937_RS23365

15. 5 methyltetrahydropteroyltriglutamate homocysteine S methyltransferase, EC 2.1.1.14
   5 Methyltetrahydropteroyltri L glutamate + L-homocysteine -> L-methionine + Tetrahydropteroyltri L glutamate  (cytosol)
   Genes: 1116095.3.4469_18.peg

16. homoserine O-succinyltransferase, EC 2.3.1.46
   L-homoserine + Succinyl-CoA -> CoA + O-Succinyl-L-homoserine  (cytosol)
   Genes: 1116095.3.4664.peg

17. RE3009C
   Phosphoadenosine phosphosulfate + Reduced thioredoxin -> 2 H+ + adenosine 3,5-bismonophosphate(4-) + Sulfite + Oxidized thioredoxin  (cytosol)
   Genes: unknown gene and ECP03052937_RS16630

18. Serine acetyltransferase (EC 2.3.1.30)
   Acetyl-CoA + L-serine -> O-Acetyl-L-serine + CoA  (cytosol)
   Genes: 1116095.3.4248_1.peg

19. 2-keto-4-methylthiobutyrate transamination, EC 2.6.1.5, 2.6.1.57
   2-keto-4-methylthiobutyrate + L-glutamate -> 2-Oxoglutarate + L-methionine  (cytosol)
   Genes: ECP03052937_RS04585

20. L-Serine Ammonia-Lyase Ec:4.3.1.17
   L-serine -> Ammonium + Pyruvate  (cytosol)
   Genes: (ECP03052937_RS11745 or ECP03052937_RS16810 or ECP03052937_RS19090) and (ECP03052937_RS16810 or ECP03052937_RS11745 or ECP03052937_RS19090)